Generated by homology with MetaCyc database (JunGeng/Microbiota-D3): UDP-N-acetylmuramoyl-pentapeptide biosynthesis I (meso-diaminopimelate containing)
Organism: Bacteroides xylanisolvens
6 reactions and 6 genes.

reaction | equation | compartment | EC | gene rule | PMID
GLUTRACE-RXN: glutamate racemase | L-glutamate <-> D-glutamate | system | 5.1.1.3 | WP_004313001.1 | -
UDP-NACMURALA-GLU-LIG-RXN: UDP-N-acetylmuramoylalanine--D-glutamate ligase;UDP-N-acetylmuramoyl-L-alaninemdashD-glutamate ligase | ATP + UDP-N-acetyl-alpha-D-muramoyl-L-alanine + D-glutamate -> ADP + H+ + phosphate + UDP-N-acetyl-alpha-D-muramoyl-L-alanyl-D-glutamate | system | 6.3.2.9 | WP_008024121.1 | -
UDPNACETYLGLUCOSAMENOLPYRTRANS-RXN: UDP-N-acetylglucosamine 1-carboxyvinyltransferase;UDP-N-acetylglucosamine enolpyruvyl transferase | phosphoenolpyruvate + UDP-N-acetyl-alpha-D-glucosamine -> phosphate + UDP-N-acetyl-alpha-D-glucosamine-enolpyruvate | system | 2.5.1.7 | WP_004316999.1 | -
UDPNACETYLMURAMATEDEHYDROG-RXN: UDP-N-acetylenolpyruvylglucosamine reductase;UDP-N-acetylenolpyruvoylglucosamine reductase | NADPH + H+ + UDP-N-acetyl-alpha-D-glucosamine-enolpyruvate -> NADP+ + UDP-N-acetyl-alpha-D-muramate | system | 1.3.1.98 | WP_134985304.1 | -
UDP-NACMUR-ALA-LIG-RXN: UDP-N-acetylmuramatemdashL-alanine ligase;UDP-N-acetylmuramate--L-alanine ligase;UDP-N-acetylmuramoyl--L-alanine ligase | ATP + L-alanine + UDP-N-acetyl-alpha-D-muramate -> ADP + UDP-N-acetyl-alpha-D-muramoyl-L-alanine + H+ + phosphate | system | 6.3.2.8 | WP_141408745.1 | -
UDP-NACMURALGLDAPAALIG-RXN: D-alanyl-D-alanine-adding enzyme;UDP-N-acetylmuramoyl-tripeptide--D-alanyl-D-alanine ligase | ATP + D-alanyl-D-alanine + UDP-N-acetyl-alpha-D-muramoyl-L-alanyl-gamma-D-glutamyl-meso-2,6-diaminopimelate -> ADP + UDP-N-acetyl-alpha-D-muramoyl-L-alanyl-gamma-D-glutamyl-meso-2,6-diaminopimeloyl-D-alanyl-D-alanine + H+ + phosphate | system | 6.3.2.10 | WP_074909683.1 | -